# Biosynthesis of cofactors - Shewanella sp. MR-7 (part 2 of 2)
KEGG pathway shm01240
Organism: Shewanella sp. MR-7 (Prokaryotes > Bacteria > other Gammaproteobacteria > Shewanella)
Derived from the reference map by orthology, which does not show that the pathway is active here.
Only part of this genome's gene assignments is listed here.

NAD biosynthesis, aspartate => quinolinate => NAD (module M00115, complete in this genome):
(1) L-Aspartate => Iminoaspartate. L-Aspartate + Oxygen <=> Iminoaspartate + Hydrogen peroxide (R00481, EC 1.4.3.16). Catalysed by L-aspartate oxidase: Shewmr7_2937.
(2) Iminoaspartate => Quinolinate. Quinolinate + 2 H2O + Orthophosphate <=> Iminoaspartate + Glycerone phosphate (R04292, EC 2.5.1.72). Catalysed by quinolinate synthase: Shewmr7_1950.
(3) Quinolinate => Nicotinate D-ribonucleotide. Nicotinate D-ribonucleotide + Diphosphate + CO2 <=> Quinolinate + 5-Phospho-alpha-D-ribose 1-diphosphate (R03348, EC 2.4.2.19). Catalysed by nicotinate-nucleotide pyrophosphorylase (carboxylating): Shewmr7_3603.
(4) Nicotinate D-ribonucleotide => Deamino-NAD+. ATP + Nicotinate D-ribonucleotide <=> Diphosphate + Deamino-NAD+ (R03005, EC 2.7.7.18). Catalysed by nicotinate-nucleotide adenylyltransferase: Shewmr7_1059.
(5) Deamino-NAD+ => NAD+. ATP + Deamino-NAD+ + Ammonia <=> AMP + Diphosphate + NAD+ (R00189, EC 6.3.1.5). Catalysed by NAD+ synthase: Shewmr7_2318.

Coenzyme A biosynthesis, pantothenate => CoA (module M00120, complete in this genome):
(1) Pantothenate => D-4'-Phosphopantothenate. ATP + Pantothenate <=> ADP + D-4'-Phosphopantothenate (R03018, EC 2.7.1.33). Catalysed by type I pantothenate kinase: Shewmr7_0178.
(2) D-4'-Phosphopantothenate => (R)-4'-Phosphopantothenoyl-L-cysteine. CTP + D-4'-Phosphopantothenate + L-Cysteine <=> CMP + Diphosphate + (R)-4'-Phosphopantothenoyl-L-cysteine (R04231, EC 6.3.2.5). Catalysed by phosphopantothenoylcysteine decarboxylase / phosphopantothenate---cysteine ligase: Shewmr7_0358.
(3) (R)-4'-Phosphopantothenoyl-L-cysteine => Pantetheine 4'-phosphate. (R)-4'-Phosphopantothenoyl-L-cysteine <=> Pantetheine 4'-phosphate + CO2 (R03269, EC 4.1.1.36). Catalysed by phosphopantothenoylcysteine decarboxylase / phosphopantothenate---cysteine ligase: Shewmr7_0358.
(4) Pantetheine 4'-phosphate => Dephospho-CoA. ATP + Pantetheine 4'-phosphate <=> Diphosphate + Dephospho-CoA (R03035, EC 2.7.7.3). Catalysed by pantetheine-phosphate adenylyltransferase: Shewmr7_3983.
(5) Dephospho-CoA => CoA. ATP + Dephospho-CoA <=> ADP + CoA (R00130, EC 2.7.1.24). Catalysed by dephospho-CoA kinase: Shewmr7_3608.

Biotin biosynthesis, pimeloyl-ACP/CoA => biotin (module M00123, complete in this genome):
(1) Pimeloyl-[acyl-carrier protein] => 8-Amino-7-oxononanoate. Pimeloyl-[acyl-carrier protein] + L-Alanine <=> 8-Amino-7-oxononanoate + Acyl-carrier protein + CO2 (R10124, EC 2.3.1.47). Catalysed by 8-amino-7-oxononanoate synthase: Shewmr7_2430.
(2) New starting compound: Pimeloyl-CoA => 8-Amino-7-oxononanoate. Pimeloyl-CoA + L-Alanine <=> 8-Amino-7-oxononanoate + CoA + CO2 (R03210, EC 2.3.1.47). Catalysed by 8-amino-7-oxononanoate synthase: Shewmr7_2430.
(3) 8-Amino-7-oxononanoate => 7,8-Diaminononanoate. S-Adenosyl-L-methionine + 8-Amino-7-oxononanoate <=> S-Adenosyl-4-methylthio-2-oxobutanoate + 7,8-Diaminononanoate (R03231, EC 2.6.1.62). Catalysed by adenosylmethionine---8-amino-7-oxononanoate aminotransferase: Shewmr7_2432.
(4) 7,8-Diaminononanoate => Dethiobiotin. ATP + 7,8-Diaminononanoate + CO2 <=> ADP + Orthophosphate + Dethiobiotin (R03182, EC 6.3.3.3). Catalysed by dethiobiotin synthetase: Shewmr7_2428.
(5) Dethiobiotin => Biotin. Dethiobiotin + Sulfur donor + 2 S-Adenosyl-L-methionine + 2 e- + 2 H+ <=> Biotin + 2 L-Methionine + 2 5'-Deoxyadenosine (R01078, EC 2.8.1.6). Catalysed by biotin synthase: Shewmr7_2431.

Molybdenum cofactor biosynthesis, GTP => molybdenum cofactor (module M00880, complete in this genome):
(1) GTP => (8S)-3',8-Cyclo-7,8-dihydroguanosine 5'-triphosphate. GTP + S-Adenosyl-L-methionine + Reduced acceptor <=> (8S)-3',8-Cyclo-7,8-dihydroguanosine 5'-triphosphate + 5'-Deoxyadenosine + L-Methionine + Acceptor (R09394, EC 4.1.99.22). Catalysed by GTP 3',8-cyclase: Shewmr7_3748, Shewmr7_3972.
(2) (8S)-3',8-Cyclo-7,8-dihydroguanosine 5'-triphosphate => Precursor Z. (8S)-3',8-Cyclo-7,8-dihydroguanosine 5'-triphosphate + H2O <=> Precursor Z + Diphosphate (R11372, EC 4.6.1.17). Catalysed by cyclic pyranopterin monophosphate synthase: Shewmr7_3747.
(3) Precursor Z => Molybdopterin. Precursor Z + 2 Thiocarboxy-[sulfur-carrier protein] <=> Molybdopterin + 2 Sulfur-carrier protein (R09395, EC 2.8.1.12). Catalysed by molybdopterin synthase catalytic subunit: Shewmr7_3745.
(4) Molybdopterin => Adenylated molybdopterin. ATP + Molybdopterin <=> Diphosphate + Adenylated molybdopterin (R09726, EC 2.7.7.75). Catalysed by molybdopterin adenylyltransferase: Shewmr7_0066.
(5) Adenylated molybdopterin => Molybdoenzyme molybdenum cofactor. Adenylated molybdopterin + Molybdate <=> Molybdoenzyme molybdenum cofactor + AMP + H2O (R09735, EC 2.10.1.1). Catalysed by molybdopterin molybdotransferase: Shewmr7_0126, Shewmr7_3971.

Adenine ribonucleotide biosynthesis, IMP => ADP,ATP (module M00049, complete in this genome):
(1) IMP => N6-(1,2-Dicarboxyethyl)-AMP. GTP + IMP + L-Aspartate <=> GDP + Orthophosphate + N6-(1,2-Dicarboxyethyl)-AMP (R01135, EC 6.3.4.4). Catalysed by adenylosuccinate synthase: Shewmr7_0681, Shewmr7_1140.
(2) N6-(1,2-Dicarboxyethyl)-AMP => AMP. N6-(1,2-Dicarboxyethyl)-AMP <=> Fumarate + AMP (R01083, EC 4.3.2.2). Catalysed by adenylosuccinate lyase: Shewmr7_1676.
(3) AMP => ADP. ATP + AMP <=> 2 ADP (R00127, EC 2.7.4.3). Catalysed by adenylate kinase: Shewmr7_2321.
(4) ADP => ATP. ATP + NDP <=> ADP + Nucleoside triphosphate (R00331, EC 2.7.4.6). Catalysed by nucleoside-diphosphate kinase: Shewmr7_1827.

C1-unit interconversion, prokaryotes (module M00140, complete in this genome):
(1) Tetrahydrofolate => 5,10-Methylenetetrahydrofolate. 5,10-Methylenetetrahydrofolate + Glycine + H2O <=> Tetrahydrofolate + L-Serine (R00945, EC 2.1.2.1). Catalysed by glycine hydroxymethyltransferase: Shewmr7_1160.
(2) 5,10-Methylenetetrahydrofolate <=> 5,10-Methenyltetrahydrofolate. 5,10-Methylenetetrahydrofolate + NADP+ <=> 5,10-Methenyltetrahydrofolate + NADPH (R01220, EC 1.5.1.5). Catalysed by methylenetetrahydrofolate dehydrogenase (NADP+) / methenyltetrahydrofolate cyclohydrolase: Shewmr7_2565.
(3) 5,10-Methenyltetrahydrofolate <=> 10-Formyltetrahydrofolate. 5,10-Methenyltetrahydrofolate + H2O <=> 10-Formyltetrahydrofolate + H+ (R01655, EC 3.5.4.9). Catalysed by methylenetetrahydrofolate dehydrogenase (NADP+) / methenyltetrahydrofolate cyclohydrolase: Shewmr7_2565.
(4) 10-Formyltetrahydrofolate => Tetrahydrofolate. Tetrahydrofolate + Formate + ATP <=> ADP + Orthophosphate + 10-Formyltetrahydrofolate (R00943, EC 6.3.4.3). Catalysed by formate--tetrahydrofolate ligase: Shewmr7_3469.

Lipoic acid biosynthesis, plants and bacteria, octanoyl-ACP => dihydrolipoyl-E2/H (module M00881, complete in this genome):
(1) Octanoyl-[acp] => [Lipoyl-carrier protein E2]-N6-octanoyl-L-lysine. Octanoyl-[acp] + Lipoyl-carrier protein E2 <=> [Lipoyl-carrier protein E2]-N6-octanoyl-L-lysine + Acyl-carrier protein (R12427, EC 2.3.1.181). Catalysed by lipoyl(octanoyl) transferase: Shewmr7_1050.
(2) [Lipoyl-carrier protein E2]-N6-octanoyl-L-lysine => Enzyme N6-(dihydrolipoyl)lysine. [Lipoyl-carrier protein E2]-N6-octanoyl-L-lysine + [Fe-S] cluster scaffold protein carrying a [4Fe-4S]2+ cluster + 2 S-Adenosyl-L-methionine + 2 Reduced [2Fe-2S] ferredoxin + 8 H+ <=> Enzyme N6-(dihydrolipoyl)lysine + [Fe-S] cluster scaffold protein + 2 Hydrogen sulfide + 4 Fe2+ + 2 L-Methionine + 2 5'-Deoxyadenosine + 2 Oxidized [2Fe-2S] ferredoxin (R12423, EC 2.8.1.8). Catalysed by lipoyl synthase: Shewmr7_1049.
(3) From the substrate of step 1: Octanoyl-[acp] => [Glycine cleavage system H]-N6-octanoyl-L-lysine. Octanoyl-[acp] + Glycine cleavage system H <=> [Glycine cleavage system H]-N6-octanoyl-L-lysine + Acyl-carrier protein (R12428, EC 2.3.1.181). Catalysed by lipoyl(octanoyl) transferase: Shewmr7_1050.
(4) [Glycine cleavage system H]-N6-octanoyl-L-lysine => Dihydrolipoylprotein. [Glycine cleavage system H]-N6-octanoyl-L-lysine + [Fe-S] cluster scaffold protein carrying a [4Fe-4S]2+ cluster + 2 S-Adenosyl-L-methionine + 2 Reduced [2Fe-2S] ferredoxin + 8 H+ <=> Dihydrolipoylprotein + [Fe-S] cluster scaffold protein + 2 Hydrogen sulfide + 4 Fe2+ + 2 L-Methionine + 2 5'-Deoxyadenosine + 2 Oxidized [2Fe-2S] ferredoxin (R12424, EC 2.8.1.8). Catalysed by lipoyl synthase: Shewmr7_1049.

Glutathione biosynthesis, glutamate => glutathione (module M00118, complete in this genome):
(1) L-Glutamate => gamma-L-Glutamyl-L-cysteine. ATP + L-Glutamate + L-Cysteine <=> ADP + Orthophosphate + gamma-L-Glutamyl-L-cysteine (R00894, EC 6.3.2.2). Catalysed by glutamate---cysteine ligase: Shewmr7_3062.
(2) gamma-L-Glutamyl-L-cysteine => Glutathione. ATP + gamma-L-Glutamyl-L-cysteine + Glycine <=> ADP + Orthophosphate + Glutathione (R00497, EC 6.3.2.3). Catalysed by glutathione synthase: Shewmr7_3333.

Pimeloyl-ACP biosynthesis, BioC-BioH pathway, malonyl-ACP => pimeloyl-ACP (module M00572, partly present):
(1) Malonyl-[acyl-carrier protein] => Malonyl-[acp] methyl ester. S-Adenosyl-L-methionine + Malonyl-[acyl-carrier protein] <=> S-Adenosyl-L-homocysteine + Malonyl-[acp] methyl ester (R09543, EC 2.1.1.197). Catalysed by malonyl-CoA O-methyltransferase: Shewmr7_2429.
(2) Malonyl-[acp] methyl ester => 3-Ketoglutaryl-[acp] methyl ester. Malonyl-[acp] methyl ester + Malonyl-[acyl-carrier protein] <=> 3-Ketoglutaryl-[acp] methyl ester + CO2 + Acyl-carrier protein (R10115, EC 2.3.1.179, 2.3.1.41). Catalysed by 3-oxoacyl-[acyl-carrier-protein] synthase I: Shewmr7_1487, Shewmr7_3688; 3-oxoacyl-[acyl-carrier-protein] synthase II: Shewmr7_2464, Shewmr7_3691.
(3) 3-Ketoglutaryl-[acp] methyl ester => 3-Hydroxyglutaryl-[acp] methyl ester. 3-Ketoglutaryl-[acp] methyl ester + NADPH + H+ <=> 3-Hydroxyglutaryl-[acp] methyl ester + NADP+ (R10116, EC 1.1.1.100). Catalysed by 3-oxoacyl-[acyl-carrier protein] reductase: Shewmr7_2466, Shewmr7_2658, Shewmr7_3690.
(4) 3-Hydroxyglutaryl-[acp] methyl ester => Enoylglutaryl-[acp] methyl ester. 3-Hydroxyglutaryl-[acp] methyl ester <=> Enoylglutaryl-[acp] methyl ester + H2O (R10117, EC 4.2.1.59). Catalysed by 3-hydroxyacyl-[acyl-carrier-protein] dehydratase: Shewmr7_2697.
(5) Enoylglutaryl-[acp] methyl ester => Glutaryl-[acp] methyl ester. Reaction R10118.
(6) Glutaryl-[acp] methyl ester => 3-Ketopimeloyl-[acp] methyl ester. Glutaryl-[acp] methyl ester + Malonyl-[acyl-carrier protein] <=> 3-Ketopimeloyl-[acp] methyl ester + CO2 + Acyl-carrier protein (R10119, EC 2.3.1.179, 2.3.1.41). Catalysed by 3-oxoacyl-[acyl-carrier-protein] synthase I: Shewmr7_1487, Shewmr7_3688; 3-oxoacyl-[acyl-carrier-protein] synthase II: Shewmr7_2464, Shewmr7_3691.
(7) 3-Ketopimeloyl-[acp] methyl ester => 3-Hydroxypimeloyl-[acp] methyl ester. 3-Ketopimeloyl-[acp] methyl ester + NADPH + H+ <=> 3-Hydroxypimeloyl-[acp] methyl ester + NADP+ (R10120, EC 1.1.1.100). Catalysed by 3-oxoacyl-[acyl-carrier protein] reductase: Shewmr7_2466, Shewmr7_2658, Shewmr7_3690.
(8) 3-Hydroxypimeloyl-[acp] methyl ester => Enoylpimeloyl-[acp] methyl ester. 3-Hydroxypimeloyl-[acp] methyl ester <=> Enoylpimeloyl-[acp] methyl ester + H2O (R10121, EC 4.2.1.59). Catalysed by 3-hydroxyacyl-[acyl-carrier-protein] dehydratase: Shewmr7_2697.
(9) Enoylpimeloyl-[acp] methyl ester => Pimeloyl-[acyl-carrier protein] methyl ester. Reaction R10122.
(10) Pimeloyl-[acyl-carrier protein] methyl ester => Pimeloyl-[acyl-carrier protein]. Pimeloyl-[acyl-carrier protein] methyl ester + H2O <=> Pimeloyl-[acyl-carrier protein] + Methanol (R09725, EC 3.1.1.85). Catalysed by pimeloyl-[acyl-carrier protein] methyl ester esterase: Shewmr7_3882.

Siroheme biosynthesis, glutamyl-tRNA => siroheme (module M00846, partly present):
(1) L-Glutamyl-tRNA(Glu) => (S)-4-Amino-5-oxopentanoate. Reaction R04109 (Shewmr7_0796), as in step 2 of module M00121.
(2) (S)-4-Amino-5-oxopentanoate => 5-Aminolevulinate. Reaction R02272 (Shewmr7_2975), as in step 3 of module M00121.
(3) 5-Aminolevulinate => Porphobilinogen. Reaction R00036 (Shewmr7_0396, Shewmr7_2260), as in step 4 of module M00121.
(4) Porphobilinogen => Hydroxymethylbilane. Reaction R00084 (Shewmr7_3638), as in step 5 of module M00121.
(5) Hydroxymethylbilane => Uroporphyrinogen III. Reaction R03165 (Shewmr7_3639), as in step 6 of module M00121.
(6) Uroporphyrinogen III => Precorrin 2. 2 S-Adenosyl-L-methionine + Uroporphyrinogen III <=> 2 S-Adenosyl-L-homocysteine + Precorrin 2 (R03194, EC 2.1.1.107). Catalysed by uroporphyrin-III C-methyltransferase: Shewmr7_0899; uroporphyrin-III C-methyltransferase: Shewmr7_3640.
(7) Precorrin 2 => Sirohydrochlorin. Precorrin 2 + NAD+ <=> Sirohydrochlorin + NADH + H+ (R03947, EC 1.3.1.76). Catalysed by precorrin-2 dehydrogenase: Shewmr7_1453.
(8) Sirohydrochlorin => Siroheme. Reaction R02864.

De novo pyrimidine biosynthesis, glutamine (+ PRPP) => UMP (module M00051, partly present):
(1) L-Glutamine => Carbamoyl phosphate. 2 ATP + L-Glutamine + HCO3- + H2O <=> 2 ADP + Orthophosphate + L-Glutamate + Carbamoyl phosphate (R00575, EC 6.3.5.5). Catalysed by carbamoyl-phosphate synthase large subunit: Shewmr7_1004; carbamoyl-phosphate synthase small subunit: Shewmr7_1003.
(2) Carbamoyl phosphate => N-Carbamoyl-L-aspartate. Carbamoyl phosphate + L-Aspartate <=> Orthophosphate + N-Carbamoyl-L-aspartate (R01397, EC 2.1.3.2). Catalysed by aspartate carbamoyltransferase catalytic subunit: Shewmr7_2974.
(3) N-Carbamoyl-L-aspartate => (S)-Dihydroorotate. (S)-Dihydroorotate + H2O <=> N-Carbamoyl-L-aspartate (R01993, EC 3.5.2.3). Catalysed by dihydroorotase: Shewmr7_3162.
(4) (S)-Dihydroorotate => Orotate. (S)-Dihydroorotate + Quinone <=> Orotate + Hydroquinone (R01868, EC 1.3.5.2). Catalysed by dihydroorotate dehydrogenase: Shewmr7_1756.
(5) Orotate + 5-Phospho-alpha-D-ribose 1-diphosphate => Orotidine 5'-phosphate. Orotidine 5'-phosphate + Diphosphate <=> Orotate + 5-Phospho-alpha-D-ribose 1-diphosphate (R01870, EC 2.4.2.10). Catalysed by orotate phosphoribosyltransferase: Shewmr7_0353.
(6) Orotidine 5'-phosphate => UMP. Orotidine 5'-phosphate <=> UMP + CO2 (R00965, EC 4.1.1.23). Catalysed by orotidine-5'-phosphate decarboxylase: Shewmr7_2050.

Pantothenate biosynthesis, valine/L-aspartate => pantothenate (module M00119, partly present):
(1) L-Valine <=> 3-Methyl-2-oxobutanoic acid. L-Valine + 2-Oxoglutarate <=> 3-Methyl-2-oxobutanoic acid + L-Glutamate (R01214, EC 2.6.1.42). Catalysed by branched-chain amino acid aminotransferase: Shewmr7_0310.
(2) 3-Methyl-2-oxobutanoic acid => 2-Dehydropantoate. 5,10-Methylenetetrahydrofolate + 3-Methyl-2-oxobutanoic acid + H2O <=> Tetrahydrofolate + 2-Dehydropantoate (R01226, EC 2.1.2.11). Catalysed by 3-methyl-2-oxobutanoate hydroxymethyltransferase: Shewmr7_3296.
(3) 2-Dehydropantoate => (R)-Pantoate. (R)-Pantoate + NADP+ <=> 2-Dehydropantoate + NADPH + H+ (R02472, EC 1.1.1.169). Catalysed by 2-dehydropantoate 2-reductase: Shewmr7_0809.
(4) New starting compound: L-Aspartate => beta-Alanine. Reaction R00489.
(5) (R)-Pantoate + beta-Alanine => Pantothenate. ATP + (R)-Pantoate + beta-Alanine <=> AMP + Diphosphate + Pantothenate (R02473, EC 6.3.2.1). Catalysed by pantoate--beta-alanine ligase: Shewmr7_3297.

Further reactions:
* Coproporphyrin III => Fe-coproporphyrin III. Fe-coproporphyrin III + 2 H+ <=> Coproporphyrin III + Fe2+ (R11329, EC 4.99.1.9). Catalysed by protoporphyrin/coproporphyrin ferrochelatase: Shewmr7_1268, Shewmr7_2320.
* 3-Hydroxy-L-kynurenine => 3-Hydroxyanthranilate. 3-Hydroxy-L-kynurenine + H2O <=> 3-Hydroxyanthranilate + L-Alanine (R02668, EC 3.7.1.3). Catalysed by kynureninase: Shewmr7_3724.
* D-Glucose 1-phosphate => UDP-glucose. UTP + D-Glucose 1-phosphate <=> Diphosphate + UDP-glucose (R00289, EC 2.7.7.9). Catalysed by UTP--glucose-1-phosphate uridylyltransferase: Shewmr7_2675.
* UDP-glucose => UDP-glucuronate. UDP-glucose + H2O + 2 NAD+ <=> UDP-glucuronate + 2 NADH + 2 H+ (R00286, EC 1.1.1.22). Catalysed by UDPglucose 6-dehydrogenase: Shewmr7_3978.
* Thiamin monophosphate => Thiamine. Thiamin monophosphate + H2O <=> Thiamine + Orthophosphate (R02135, EC 3.1.3.1). Catalysed by alkaline phosphatase: Shewmr7_0583, Shewmr7_0584, Shewmr7_3334.
* 8-Amino-7-(carboxyamino)nonanoate => Dethiobiotin. 8-Amino-7-(carboxyamino)nonanoate + ATP <=> Dethiobiotin + ADP + Orthophosphate (R12934, EC 6.3.3.3). Catalysed by dethiobiotin synthetase: Shewmr7_2428.
* Chorismate => 4-Amino-4-deoxychorismate. Chorismate + L-Glutamine <=> 4-Amino-4-deoxychorismate + L-Glutamate (R01716, EC 2.6.1.85). Catalysed by para-aminobenzoate synthetase component II: Shewmr7_3423; para-aminobenzoate synthetase component I: Shewmr7_2201.
* 4-Amino-4-deoxychorismate => 4-Aminobenzoate. 4-Amino-4-deoxychorismate <=> 4-Aminobenzoate + Pyruvate (R05553, EC 4.1.3.38). Catalysed by 4-amino-4-deoxychorismate lyase: Shewmr7_1734.
* Phylloquinone => Phylloquinol. Phylloquinone + NADH + H+ <=> Phylloquinol + NAD+ (R03816, EC 1.6.5.2). Catalysed by NAD(P)H dehydrogenase (quinone): Shewmr7_0083.
* Heme => Heme O. Heme + H2O + trans,trans-Farnesyl diphosphate <=> Heme O + Diphosphate (R07411, EC 2.5.1.141). Catalysed by heme o synthase: Shewmr7_3872, Shewmr7_3918.
* Heme O => Heme A. Heme O + H2O + 2 Acceptor <=> Heme A + 2 Reduced acceptor (R07412, EC 1.17.99.9). Catalysed by heme a synthase: Shewmr7_3871.
* GTP => 7,8-Dihydroneopterin 3'-triphosphate. GTP + H2O <=> 7,8-Dihydroneopterin 3'-triphosphate + Formate (R00424, EC 3.5.4.16). Catalysed by GTP cyclohydrolase IA: Shewmr7_0354.
* 4-Methyl-5-(2-phosphooxyethyl)thiazole + 4-Amino-5-hydroxymethyl-2-methylpyrimidine diphosphate => Thiamin monophosphate. 4-Amino-5-hydroxymethyl-2-methylpyrimidine diphosphate + 4-Methyl-5-(2-phosphooxyethyl)thiazole <=> Diphosphate + Thiamin monophosphate (R03223, EC 2.5.1.3). Catalysed by hydroxymethylpyrimidine kinase / phosphomethylpyrimidine kinase / thiamine-phosphate diphosphorylase: Shewmr7_2096.
* Menaquinone => Menaquinol. Menaquinone + H+ + NADH <=> Menaquinol + NAD+ (R02964, EC 1.6.5.2). Catalysed by NAD(P)H dehydrogenase (quinone): Shewmr7_0083.
* NAD+ => NADP+. ATP + NAD+ <=> ADP + NADP+ (R00104, EC 2.7.1.23). Catalysed by NAD+ kinase: Shewmr7_2806.
* Dihydrofolate <=> Folate. Dihydrofolate + NAD+ <=> Folate + NADH + H+ (R02235, EC 1.5.1.3). Catalysed by dihydrofolate reductase: Shewmr7_3120.
* Folate => Tetrahydrofolate. Tetrahydrofolate + 2 NAD+ <=> Folate + 2 NADH + 2 H+ (R00937, EC 1.5.1.3). Catalysed by dihydrofolate reductase: Shewmr7_3120.
* Tetrahydrofolate <=> THF-L-glutamate. ATP + Tetrahydrofolate + L-Glutamate <=> ADP + Orthophosphate + THF-L-glutamate (R00942, EC 6.3.2.17). Catalysed by dihydrofolate synthase / folylpolyglutamate synthase: Shewmr7_1492.
* Folate => Tetrahydrofolate. Tetrahydrofolate + 2 NADP+ <=> Folate + 2 NADPH + 2 H+ (R00940, EC 1.5.1.3). Catalysed by dihydrofolate reductase: Shewmr7_3120.
* Dihydrofolate <=> Folate. Dihydrofolate + NADP+ <=> Folate + NADPH + H+ (R02236, EC 1.5.1.3). Catalysed by dihydrofolate reductase: Shewmr7_3120.
* UDP-glucuronate <=> UDP-D-galacturonate (R01385, EC 5.1.3.6). Catalysed by UDP-glucuronate 4-epimerase: Shewmr7_3979.
* 4-Amino-5-hydroxymethyl-2-methylpyrimidine => 4-Amino-2-methyl-5-(phosphooxymethyl)pyrimidine. ATP + 4-Amino-5-hydroxymethyl-2-methylpyrimidine <=> ADP + 4-Amino-2-methyl-5-(phosphooxymethyl)pyrimidine (R03471, EC 2.7.1.49). Catalysed by hydroxymethylpyrimidine kinase / phosphomethylpyrimidine kinase / thiamine-phosphate diphosphorylase: Shewmr7_2096.
* Enzyme N6-(dihydrolipoyl)lysine <=> Enzyme N6-(lipoyl)lysine. Enzyme N6-(dihydrolipoyl)lysine + NAD+ <=> Enzyme N6-(lipoyl)lysine + NADH + H+ (R07618, EC 1.8.1.4). Catalysed by dihydrolipoyl dehydrogenase: Shewmr7_3597.
* L-Methionine => S-Adenosyl-L-methionine. Orthophosphate + Diphosphate + S-Adenosyl-L-methionine <=> ATP + L-Methionine + H2O (R00177, EC 2.5.1.6). Catalysed by S-adenosylmethionine synthetase: Shewmr7_3251.
* Cob(I)alamin => Cobamide coenzyme. ATP + Cob(I)alamin <=> Triphosphate + Cobamide coenzyme (R01492, EC 2.5.1.17). Catalysed by cob(I)alamin adenosyltransferase: Shewmr7_3176.
* 3-(4-Hydroxyphenyl)pyruvate => Homogentisate. 3-(4-Hydroxyphenyl)pyruvate + Oxygen <=> Homogentisate + CO2 (R02521, EC 1.13.11.27). Catalysed by 4-hydroxyphenylpyruvate dioxygenase: Shewmr7_2364.
* L-Cysteine => [Enzyme]-S-sulfanylcysteine. [Enzyme]-cysteine + L-Cysteine <=> [Enzyme]-S-sulfanylcysteine + L-Alanine (R07460, EC 2.8.1.7). Catalysed by cysteine desulfurase: Shewmr7_1819.
* 7,8-Dihydrobiopterin => Tetrahydrobiopterin. Tetrahydrobiopterin + NADP+ <=> 7,8-Dihydrobiopterin + NADPH + H+ (R11765, EC 1.5.1.3). Catalysed by dihydrofolate reductase: Shewmr7_3120.
* THF-polyglutamate <=> THF-polyglutamate. ATP + THF-polyglutamate(n) + L-Glutamate <=> ADP + Orthophosphate + THF-polyglutamate(n+1) (R04241, EC 6.3.2.17). Catalysed by dihydrofolate synthase / folylpolyglutamate synthase: Shewmr7_1492.

Modules complete in this genome:
* Riboflavin biosynthesis, plants and bacteria, GTP => riboflavin/FMN/FAD (M00125)
* Tetrahydrofolate biosynthesis, GTP => THF (M00126)
* Thiamine biosynthesis, prokaryotes, AIR (+ DXP/tyrosine) => TMP/TPP (M00127)
* Adenine ribonucleotide biosynthesis, IMP => ADP,ATP (M00049)
* Pyrimidine ribonucleotide biosynthesis, UMP => UDP/UTP,CDP/CTP (M00052)
* C1-unit interconversion, prokaryotes (M00140)
* NAD biosynthesis, aspartate => quinolinate => NAD (M00115)
* Menaquinone biosynthesis, chorismate (+ polyprenyl-PP) => menaquinol (M00116)
* Ubiquinone biosynthesis, prokaryotes, chorismate (+ polyprenyl-PP) => ubiquinol (M00117)
* Glutathione biosynthesis, glutamate => glutathione (M00118)
* Coenzyme A biosynthesis, pantothenate => CoA (M00120)
* Heme biosynthesis, plants and bacteria, glutamate => heme (M00121)
* Cobalamin biosynthesis, cobyrinate a,c-diamide => cobalamin (M00122)
* Biotin biosynthesis, pimeloyl-ACP/CoA => biotin (M00123)
* Pyridoxal phosphate biosynthesis, erythrose-4P => pyridoxal-P (M00124)
* Lipoic acid biosynthesis, plants and bacteria, octanoyl-ACP => dihydrolipoyl-E2/H (M00881)
* Molybdenum cofactor biosynthesis, GTP => molybdenum cofactor (M00880)
